Pathway: Biosynthesis of amino acids - Bradyrhizobium sp. BWC-3-1
KEGG pathway brah01230
Organism: Bradyrhizobium sp. BWC-3-1
The steps and any description are KEGG's general ones. This genome's genes are matched to them by orthology.
Only part of this genome's gene assignments is listed here.
Class: Pathway map

Lysine biosynthesis, succinyl-DAP pathway, aspartate => lysine (module M00016, complete in this genome):
1) L-Aspartate => 4-Phospho-L-aspartate. Reaction R00480.
2) 4-Phospho-L-aspartate => L-Aspartate 4-semialdehyde. Reaction R02291.
3) L-Aspartate 4-semialdehyde => (2S,4S)-4-Hydroxy-2,3,4,5-tetrahydrodipicolinate. Reaction R10147.
4) (2S,4S)-4-Hydroxy-2,3,4,5-tetrahydrodipicolinate => 2,3,4,5-Tetrahydrodipicolinate. 2,3,4,5-Tetrahydrodipicolinate + NAD+ + H2O <=> (2S,4S)-4-Hydroxy-2,3,4,5-tetrahydrodipicolinate + NADH + H+ (R04198, EC 1.17.1.8). Catalysed by 4-hydroxy-tetrahydrodipicolinate reductase: dapB (RX329_00755). Alternatively: 2,3,4,5-Tetrahydrodipicolinate + NADP+ + H2O <=> (2S,4S)-4-Hydroxy-2,3,4,5-tetrahydrodipicolinate + NADPH + H+ (R04199, EC 1.17.1.8). Catalysed by 4-hydroxy-tetrahydrodipicolinate reductase: dapB.
5) 2,3,4,5-Tetrahydrodipicolinate => N-Succinyl-2-L-amino-6-oxoheptanedioate. Succinyl-CoA + 2,3,4,5-Tetrahydrodipicolinate + H2O <=> CoA + N-Succinyl-2-L-amino-6-oxoheptanedioate (R04365, EC 2.3.1.117). Catalysed by 2,3,4,5-tetrahydropyridine-2,6-dicarboxylate N-succinyltransferase: dapD (RX329_03355).
6) N-Succinyl-2-L-amino-6-oxoheptanedioate => N-Succinyl-LL-2,6-diaminoheptanedioate. N-Succinyl-LL-2,6-diaminoheptanedioate + 2-Oxoglutarate <=> N-Succinyl-2-L-amino-6-oxoheptanedioate + L-Glutamate (R04475, EC 2.6.1.17). Catalysed by acetylornithine/N-succinyldiaminopimelate aminotransferase: RX329_22430.
7) N-Succinyl-LL-2,6-diaminoheptanedioate => LL-2,6-Diaminoheptanedioate. Reaction R02734.
8) LL-2,6-Diaminoheptanedioate <=> meso-2,6-Diaminoheptanedioate (R02735, EC 5.1.1.7). Catalysed by diaminopimelate epimerase: dapF (RX329_01780).
9) meso-2,6-Diaminoheptanedioate => L-Lysine. Reaction R00451.

Arginine biosynthesis, ornithine => arginine (module M00844, complete in this genome):
1) Carbamoyl phosphate + L-Ornithine => L-Citrulline. Carbamoyl phosphate + L-Ornithine <=> Orthophosphate + L-Citrulline (R01398, EC 2.1.3.3). Catalysed by ornithine carbamoyltransferase: argF (RX329_40460).
2) L-Citrulline + L-Aspartate => N-(L-Arginino)succinate. ATP + L-Citrulline + L-Aspartate <=> AMP + Diphosphate + N-(L-Arginino)succinate (R01954, EC 6.3.4.5). Catalysed by argininosuccinate synthase: argG (RX329_01565).
3) N-(L-Arginino)succinate => L-Arginine + Fumarate. N-(L-Arginino)succinate <=> Fumarate + L-Arginine (R01086, EC 4.3.2.1). Catalysed by argininosuccinate lyase: argH (RX329_04535).

Arginine biosynthesis, glutamate => acetylcitrulline => arginine (module M00845, partly present):
1) L-Glutamate => N-Acetyl-L-glutamate. Reaction R00259.
2) N-Acetyl-L-glutamate => N-Acetyl-L-glutamate 5-phosphate. ATP + N-Acetyl-L-glutamate <=> ADP + N-Acetyl-L-glutamate 5-phosphate (R02649, EC 2.7.2.8). Catalysed by acetylglutamate kinase: argB (RX329_03395).
3) N-Acetyl-L-glutamate 5-phosphate => N-Acetyl-L-glutamate 5-semialdehyde. N-Acetyl-L-glutamate 5-semialdehyde + Orthophosphate + NADP+ <=> N-Acetyl-L-glutamate 5-phosphate + NADPH + H+ (R03443, EC 1.2.1.38). Catalysed by N-acetyl-gamma-glutamyl-phosphate reductase: argC (RX329_24430).
4) N-Acetyl-L-glutamate 5-semialdehyde => N-Acetylornithine. N-Acetylornithine + 2-Oxoglutarate <=> N-Acetyl-L-glutamate 5-semialdehyde + L-Glutamate (R02283, EC 2.6.1.11). Catalysed by acetylornithine/N-succinyldiaminopimelate aminotransferase: RX329_22430.
5) N-Acetylornithine + Carbamoyl phosphate => N-Acetyl-L-citrulline. Reaction R07245.
6) N-Acetyl-L-citrulline => L-Citrulline. Reaction R09107.
7) L-Citrulline + L-Aspartate => N-(L-Arginino)succinate. Reaction R01954 (argG), as in step 2 of module M00844.
8) N-(L-Arginino)succinate => L-Arginine + Fumarate. Reaction R01086 (argH), as in step 3 of module M00844.

Glycolysis, core module involving three-carbon compounds (module M00002, partly present):
1) Glycerone phosphate <=> D-Glyceraldehyde 3-phosphate. D-Glyceraldehyde 3-phosphate <=> Glycerone phosphate (R01015, EC 5.3.1.1). Catalysed by triosephosphate isomerase (TIM): tpiA (RX329_21530).
2) D-Glyceraldehyde 3-phosphate <=> 3-Phospho-D-glyceroyl phosphate. D-Glyceraldehyde 3-phosphate + Orthophosphate + NAD+ <=> 3-Phospho-D-glyceroyl phosphate + NADH + H+ (R01061, EC 1.2.1.12). Catalysed by glyceraldehyde 3-phosphate dehydrogenase (phosphorylating): gap (RX329_38445).
3) 3-Phospho-D-glyceroyl phosphate <=> 3-Phospho-D-glycerate. Reaction R01512.
4) 3-Phospho-D-glycerate <=> 2-Phospho-D-glycerate. 2-Phospho-D-glycerate <=> 3-Phospho-D-glycerate (R01518, EC 5.4.2.11). Catalysed by 2,3-bisphosphoglycerate-dependent phosphoglycerate mutase: RX329_00750.
5) 2-Phospho-D-glycerate <=> Phosphoenolpyruvate. Reaction R00658.
6) Phosphoenolpyruvate => Pyruvate. ATP + Pyruvate <=> ADP + Phosphoenolpyruvate (R00200, EC 2.7.1.40). Catalysed by pyruvate kinase: pyk (RX329_07845).

Pentose phosphate pathway, non-oxidative phase, fructose-6P => ribose-5P (module M00007, partly present):
1) D-Fructose 6-phosphate + D-Glyceraldehyde 3-phosphate <=> D-Erythrose 4-phosphate + D-Xylulose 5-phosphate (R01067, EC 2.2.1.1). Catalysed by transketolase: tkt (RX329_33380).
2) D-Erythrose 4-phosphate + D-Fructose 6-phosphate <=> Sedoheptulose 7-phosphate + D-Glyceraldehyde 3-phosphate. Reaction R08575.
3) Sedoheptulose 7-phosphate + D-Glyceraldehyde 3-phosphate <=> D-Ribose 5-phosphate + D-Xylulose 5-phosphate (R01641, EC 2.2.1.1). Catalysed by transketolase: tkt.
4) D-Xylulose 5-phosphate <=> D-Ribulose 5-phosphate. Reaction R01529.
5) D-Ribulose 5-phosphate <=> D-Ribose 5-phosphate. D-Ribose 5-phosphate <=> D-Ribulose 5-phosphate (R01056, EC 5.3.1.6). Catalysed by ribose 5-phosphate isomerase A: rpiA (RX329_27185).

Serine biosynthesis, glycerate-3P => serine (module M00020, partly present):
1) 3-Phospho-D-glycerate <=> 3-Phosphonooxypyruvate. Reaction R01513.
2) 3-Phosphonooxypyruvate <=> O-Phospho-L-serine. O-Phospho-L-serine + 2-Oxoglutarate <=> 3-Phosphonooxypyruvate + L-Glutamate (R04173, EC 2.6.1.52). Catalysed by phosphoserine aminotransferase: RX329_06405.
3) O-Phospho-L-serine => L-Serine. O-Phospho-L-serine + H2O <=> L-Serine + Orthophosphate (R00582, EC 3.1.3.3). Catalysed by phosphoserine phosphatase: serB (RX329_11730).

Further reactions:
* Pyruvate => (S)-2-Acetolactate. (S)-2-Acetolactate + CO2 <=> 2 Pyruvate (R00226, EC 2.2.1.6). Catalysed by acetolactate synthase I/III small subunit: ilvN (RX329_11750).
* 2-Oxobutanoate => (S)-2-Aceto-2-hydroxybutanoate. Pyruvate + 2-Oxobutanoate <=> (S)-2-Aceto-2-hydroxybutanoate + CO2 (R08648, EC 2.2.1.6). Catalysed by acetolactate synthase I/III small subunit: ilvN.
* L-Cystathionine => L-Homocysteine. L-Cystathionine + H2O <=> L-Homocysteine + Ammonia + Pyruvate (R01286, EC 4.4.1.13). Catalysed by cysteine-S-conjugate beta-lyase: metC (RX329_23365).
* 2-Dehydro-3-deoxy-D-arabino-heptonate 7-phosphate => 3-Dehydroquinate. 2-Dehydro-3-deoxy-D-arabino-heptonate 7-phosphate <=> 3-Dehydroquinate + Orthophosphate (R03083, EC 4.2.3.4). Catalysed by 3-dehydroquinate synthase: aroB (RX329_02800).
* L-Methionine => S-Adenosyl-L-methionine. Orthophosphate + Diphosphate + S-Adenosyl-L-methionine <=> ATP + L-Methionine + H2O (R00177, EC 2.5.1.6). Catalysed by S-adenosylmethionine synthetase: metK (RX329_14825).
* L-Arginine => L-Ornithine + Urea. L-Arginine + H2O <=> L-Ornithine + Urea (R00551, EC 3.5.3.1). Catalysed by arginase: rocF (RX329_13615).
* L-Glutamate => L-Glutamyl 5-phosphate. ATP + L-Glutamate <=> ADP + L-Glutamyl 5-phosphate (R00239, EC 2.7.2.11). Catalysed by glutamate 5-kinase: proB (RX329_02030).
* Phenylpyruvate => L-Phenylalanine. L-Phenylalanine + 2-Oxoglutarate <=> Phenylpyruvate + L-Glutamate (R00694, EC 2.6.1.9). Catalysed by histidinol-phosphate aminotransferase: hisC (RX329_04650), hisC (RX329_12940), hisC (RX329_36300).
* 3-(4-Hydroxyphenyl)pyruvate => L-Tyrosine. L-Tyrosine + 2-Oxoglutarate <=> 3-(4-Hydroxyphenyl)pyruvate + L-Glutamate (R00734, EC 2.6.1.9). Catalysed by histidinol-phosphate aminotransferase: hisC.
* 3-(Imidazol-4-yl)-2-oxopropyl phosphate => L-Histidinol phosphate. L-Histidinol phosphate + 2-Oxoglutarate <=> 3-(Imidazol-4-yl)-2-oxopropyl phosphate + L-Glutamate (R03243, EC 2.6.1.9). Catalysed by histidinol-phosphate aminotransferase: hisC.
* L-Histidinol phosphate => L-Histidinol. L-Histidinol phosphate + H2O <=> L-Histidinol + Orthophosphate (R03013, EC 3.1.3.15). Catalysed by histidinol-phosphatase: hisN (RX329_05195).
* 3-Methyl-2-oxobutanoic acid => alpha-Isopropylmalate. alpha-Isopropylmalate + CoA <=> Acetyl-CoA + 3-Methyl-2-oxobutanoic acid + H2O (R01213, EC 2.3.3.13). Catalysed by 2-isopropylmalate synthase: cimA (RX329_27035).
* L-Glutamine => L-Glutamate. 2 L-Glutamate + NADP+ <=> L-Glutamine + 2-Oxoglutarate + NADPH + H+ (R00114, EC 1.4.1.13). Catalysed by glutamate synthase (NADPH) large chain: gltB (RX329_05140).
* L-Histidinol => L-Histidine. L-Histidinol + 2 NAD+ + H2O <=> L-Histidine + 2 NADH + 2 H+ (R01158, EC 1.1.1.23). Catalysed by histidinol dehydrogenase: hisD (RX329_03805).

Modules complete in this genome:
* Histidine biosynthesis, PRPP => histidine (M00026)
* Lysine biosynthesis, succinyl-DAP pathway, aspartate => lysine (M00016)
* Isoleucine biosynthesis, threonine => 2-oxobutanoate => isoleucine (M00570)
* Arginine biosynthesis, ornithine => arginine (M00844)
